One subsystem of v1 (niazchebuet/mazie_CH), a genome-scale metabolic model of Zea mays: 53 reactions and 53 genes (part 1 of 2).
The model file names no subsystems; reactions are grouped by the subsystem or pathway that their identifiers have in BiGG, VMH, KEGG or MetaCyc, so a group may be only a fragment of its pathway.

1. geranylgeranyl reductase
   3 H+ + 3 NADPH + Geranylgeranyl Diphosphate <-> 3 NADP + Phytyl Diphosphate  ( Bundle sheath plastid)
   Genes: LOC100283007 [GRMZM2G105644]

2. (R)-Mevalonate NADP+ oxidoreductase (CoA acylating)
   2 H+ + 2 NADPH + (S)-3-Hydroxy-3-Methylglutaryl-CoA -> CoA + 2 NADP + (R)-Mevalonate  ( Bundle sheath cytosol)
   Genes: AC203311.3_FGP005 or LOC103636256 [GRMZM2G438704] or AC203311.3_FGP005 or LOC100037816 [GRMZM2G133806] or AC203311.3_FGP005 or AC203294.3_FGP008 or AC203311.3_FGP005 or LOC100274191 [GRMZM2G001645] or AC203311.3_FGP005 or LOC103629180 [GRMZM2G076868] or AC203311.3_FGP005 or LOC100192590 [GRMZM2G140998] or AC203311.3_FGP005 or LOC109939644 [GRMZM2G178767] or AC203311.3_FGP005 or LOC103627645 [GRMZM2G136465] or AC203311.3_FGP005 or GRMZM2G390691 or AC203311.3_FGP005 or LOC100383280 [GRMZM2G135085] or AC203311.3_FGP005 or LOC100280335 [GRMZM2G393337] or AC203311.3_FGP005 or ig1 or AC203311.3_FGP005 or LOC100273682 [GRMZM2G012404] or AC203311.3_FGP005 or LOC100191922 [GRMZM2G058095] or AC203311.3_FGP005 or LOC103644955 [GRMZM2G043503] or AC203311.3_FGP005 or LOC103643630 [GRMZM2G011832] or AC203311.3_FGP005 or LOC100284570 [GRMZM2G128016] or LOC103636256 [GRMZM2G438704] or LOC100037816 [GRMZM2G133806] or LOC103636256 [GRMZM2G438704] or AC203294.3_FGP008 or LOC103636256 [GRMZM2G438704] or LOC100274191 [GRMZM2G001645] or LOC103636256 [GRMZM2G438704] or LOC103629180 [GRMZM2G076868] or LOC103636256 [GRMZM2G438704] or LOC100192590 [GRMZM2G140998] or LOC103636256 [GRMZM2G438704] or LOC109939644 [GRMZM2G178767] or LOC103636256 [GRMZM2G438704] or LOC103627645 [GRMZM2G136465] or LOC103636256 [GRMZM2G438704] or GRMZM2G390691 or LOC103636256 [GRMZM2G438704] or LOC100383280 [GRMZM2G135085] or LOC103636256 [GRMZM2G438704] or LOC100280335 [GRMZM2G393337] or LOC103636256 [GRMZM2G438704] or ig1 or LOC103636256 [GRMZM2G438704] or LOC100273682 [GRMZM2G012404] or LOC103636256 [GRMZM2G438704] or LOC100191922 [GRMZM2G058095] or LOC103636256 [GRMZM2G438704] or LOC103644955 [GRMZM2G043503] or LOC103636256 [GRMZM2G438704] or LOC103643630 [GRMZM2G011832] or LOC103636256 [GRMZM2G438704] or LOC100284570 [GRMZM2G128016] or LOC100037816 [GRMZM2G133806] or AC203294.3_FGP008 or LOC100037816 [GRMZM2G133806] or LOC100274191 [GRMZM2G001645] or LOC100037816 [GRMZM2G133806] or LOC103629180 [GRMZM2G076868] or LOC100037816 [GRMZM2G133806] or LOC100192590 [GRMZM2G140998] or LOC100037816 [GRMZM2G133806] or LOC109939644 [GRMZM2G178767] or LOC100037816 [GRMZM2G133806] or LOC103627645 [GRMZM2G136465] or LOC100037816 [GRMZM2G133806] or GRMZM2G390691 or LOC100037816 [GRMZM2G133806] or LOC100383280 [GRMZM2G135085] or LOC100037816 [GRMZM2G133806] or LOC100280335 [GRMZM2G393337] or LOC100037816 [GRMZM2G133806] or ig1 or LOC100037816 [GRMZM2G133806] or LOC100273682 [GRMZM2G012404] or LOC100037816 [GRMZM2G133806] or LOC100191922 [GRMZM2G058095] or LOC100037816 [GRMZM2G133806] or LOC103644955 [GRMZM2G043503] or LOC100037816 [GRMZM2G133806] or LOC103643630 [GRMZM2G011832] or LOC100037816 [GRMZM2G133806] or LOC100284570 [GRMZM2G128016] or AC203294.3_FGP008 or LOC100274191 [GRMZM2G001645] or AC203294.3_FGP008 or LOC103629180 [GRMZM2G076868] or AC203294.3_FGP008 or LOC100192590 [GRMZM2G140998] or AC203294.3_FGP008 or LOC109939644 [GRMZM2G178767] or AC203294.3_FGP008 or LOC103627645 [GRMZM2G136465] or AC203294.3_FGP008 or GRMZM2G390691 or AC203294.3_FGP008 or LOC100383280 [GRMZM2G135085] or AC203294.3_FGP008 or LOC100280335 [GRMZM2G393337] or AC203294.3_FGP008 or ig1 or AC203294.3_FGP008 or LOC100273682 [GRMZM2G012404] or AC203294.3_FGP008 or LOC100191922 [GRMZM2G058095] or AC203294.3_FGP008 or LOC103644955 [GRMZM2G043503] or AC203294.3_FGP008 or LOC103643630 [GRMZM2G011832] or AC203294.3_FGP008 or LOC100284570 [GRMZM2G128016] or LOC100274191 [GRMZM2G001645] or LOC103629180 [GRMZM2G076868] or LOC100274191 [GRMZM2G001645] or LOC100192590 [GRMZM2G140998] or LOC100274191 [GRMZM2G001645] or LOC109939644 [GRMZM2G178767] or LOC100274191 [GRMZM2G001645] or LOC103627645 [GRMZM2G136465] or LOC100274191 [GRMZM2G001645] or GRMZM2G390691 or LOC100274191 [GRMZM2G001645] or LOC100383280 [GRMZM2G135085] or LOC100274191 [GRMZM2G001645] or LOC100280335 [GRMZM2G393337] or LOC100274191 [GRMZM2G001645] or ig1 or LOC100274191 [GRMZM2G001645] or LOC100273682 [GRMZM2G012404] or LOC100274191 [GRMZM2G001645] or LOC100191922 [GRMZM2G058095] or LOC100274191 [GRMZM2G001645] or LOC103644955 [GRMZM2G043503] or LOC100274191 [GRMZM2G001645] or LOC103643630 [GRMZM2G011832] or LOC100274191 [GRMZM2G001645] or LOC100284570 [GRMZM2G128016] or LOC103629180 [GRMZM2G076868] or LOC100192590 [GRMZM2G140998] or LOC103629180 [GRMZM2G076868] or LOC109939644 [GRMZM2G178767] or LOC103629180 [GRMZM2G076868] or LOC103627645 [GRMZM2G136465] or LOC103629180 [GRMZM2G076868] or GRMZM2G390691 or LOC103629180 [GRMZM2G076868] or LOC100383280 [GRMZM2G135085] or LOC103629180 [GRMZM2G076868] or LOC100280335 [GRMZM2G393337] or LOC103629180 [GRMZM2G076868] or ig1 or LOC103629180 [GRMZM2G076868] or LOC100273682 [GRMZM2G012404] or LOC103629180 [GRMZM2G076868] or LOC100191922 [GRMZM2G058095] or LOC103629180 [GRMZM2G076868] or LOC103644955 [GRMZM2G043503] or LOC103629180 [GRMZM2G076868] or LOC103643630 [GRMZM2G011832] or LOC103629180 [GRMZM2G076868] or LOC100284570 [GRMZM2G128016] or LOC100192590 [GRMZM2G140998] or LOC109939644 [GRMZM2G178767] or LOC100192590 [GRMZM2G140998] or LOC103627645 [GRMZM2G136465] or LOC100192590 [GRMZM2G140998] or GRMZM2G390691 or LOC100192590 [GRMZM2G140998] or LOC100383280 [GRMZM2G135085] or LOC100192590 [GRMZM2G140998] or LOC100280335 [GRMZM2G393337] or LOC100192590 [GRMZM2G140998] or ig1 or LOC100192590 [GRMZM2G140998] or LOC100273682 [GRMZM2G012404] or LOC100192590 [GRMZM2G140998] or LOC100191922 [GRMZM2G058095] or LOC100192590 [GRMZM2G140998] or LOC103644955 [GRMZM2G043503] or LOC100192590 [GRMZM2G140998] or LOC103643630 [GRMZM2G011832] or LOC100192590 [GRMZM2G140998] or LOC100284570 [GRMZM2G128016] or LOC109939644 [GRMZM2G178767] or LOC103627645 [GRMZM2G136465] or LOC109939644 [GRMZM2G178767] or GRMZM2G390691 or LOC109939644 [GRMZM2G178767] or LOC100383280 [GRMZM2G135085] or LOC109939644 [GRMZM2G178767] or LOC100280335 [GRMZM2G393337] or LOC109939644 [GRMZM2G178767] or ig1 or LOC109939644 [GRMZM2G178767] or LOC100273682 [GRMZM2G012404] or LOC109939644 [GRMZM2G178767] or LOC100191922 [GRMZM2G058095] or LOC109939644 [GRMZM2G178767] or LOC103644955 [GRMZM2G043503] or LOC109939644 [GRMZM2G178767] or LOC103643630 [GRMZM2G011832] or LOC109939644 [GRMZM2G178767] or LOC100284570 [GRMZM2G128016] or LOC103627645 [GRMZM2G136465] or GRMZM2G390691 or LOC103627645 [GRMZM2G136465] or LOC100383280 [GRMZM2G135085] or LOC103627645 [GRMZM2G136465] or LOC100280335 [GRMZM2G393337] or LOC103627645 [GRMZM2G136465] or ig1 or LOC103627645 [GRMZM2G136465] or LOC100273682 [GRMZM2G012404] or LOC103627645 [GRMZM2G136465] or LOC100191922 [GRMZM2G058095] or LOC103627645 [GRMZM2G136465] or LOC103644955 [GRMZM2G043503] or LOC103627645 [GRMZM2G136465] or LOC103643630 [GRMZM2G011832] or LOC103627645 [GRMZM2G136465] or LOC100284570 [GRMZM2G128016] or GRMZM2G390691 or LOC100383280 [GRMZM2G135085] or GRMZM2G390691 or LOC100280335 [GRMZM2G393337] or GRMZM2G390691 or ig1 or GRMZM2G390691 or LOC100273682 [GRMZM2G012404] or GRMZM2G390691 or LOC100191922 [GRMZM2G058095] or GRMZM2G390691 or LOC103644955 [GRMZM2G043503] or GRMZM2G390691 or LOC103643630 [GRMZM2G011832] or GRMZM2G390691 or LOC100284570 [GRMZM2G128016] or LOC100383280 [GRMZM2G135085] or LOC100280335 [GRMZM2G393337] or LOC100383280 [GRMZM2G135085] or ig1 or LOC100383280 [GRMZM2G135085] or LOC100273682 [GRMZM2G012404] or LOC100383280 [GRMZM2G135085] or LOC100191922 [GRMZM2G058095] or LOC100383280 [GRMZM2G135085] or LOC103644955 [GRMZM2G043503] or LOC100383280 [GRMZM2G135085] or LOC103643630 [GRMZM2G011832] or LOC100383280 [GRMZM2G135085] or LOC100284570 [GRMZM2G128016] or LOC100280335 [GRMZM2G393337] or ig1 or LOC100280335 [GRMZM2G393337] or LOC100273682 [GRMZM2G012404] or LOC100280335 [GRMZM2G393337] or LOC100191922 [GRMZM2G058095] or LOC100280335 [GRMZM2G393337] or LOC103644955 [GRMZM2G043503] or LOC100280335 [GRMZM2G393337] or LOC103643630 [GRMZM2G011832] or LOC100280335 [GRMZM2G393337] or LOC100284570 [GRMZM2G128016] or ig1 or LOC100273682 [GRMZM2G012404] or ig1 or LOC100191922 [GRMZM2G058095] or ig1 or LOC103644955 [GRMZM2G043503] or ig1 or LOC103643630 [GRMZM2G011832] or ig1 or LOC100284570 [GRMZM2G128016] or LOC100273682 [GRMZM2G012404] or LOC100191922 [GRMZM2G058095] or LOC100273682 [GRMZM2G012404] or LOC103644955 [GRMZM2G043503] or LOC100273682 [GRMZM2G012404] or LOC103643630 [GRMZM2G011832] or LOC100273682 [GRMZM2G012404] or LOC100284570 [GRMZM2G128016] or LOC100191922 [GRMZM2G058095] or LOC103644955 [GRMZM2G043503] or LOC100191922 [GRMZM2G058095] or LOC103643630 [GRMZM2G011832] or LOC100191922 [GRMZM2G058095] or LOC100284570 [GRMZM2G128016] or LOC103644955 [GRMZM2G043503] or LOC103643630 [GRMZM2G011832] or LOC103644955 [GRMZM2G043503] or LOC100284570 [GRMZM2G128016] or LOC103643630 [GRMZM2G011832] or LOC100284570 [GRMZM2G128016] or LOC100274191 [GRMZM2G001645]

3. ATP (R)-mevalonate 5-phosphotransferase
   ATP + (R)-Mevalonate -> ADP + (R)-5-Phosphomevalonate  ( Bundle sheath cytosol)
   Genes: LOC100279817 [GRMZM2G074015]

4. ATP (R)-5-phosphomevalonate phosphotransferase
   ATP + (R)-5-Phosphomevalonate -> ADP + (R)-5-Diphosphomevalonate  ( Bundle sheath cytosol)
   Genes: LOC101060998 [GRMZM2G019260]

5. ATP (R)-5-diphosphomevalonate carboxy-lyase (adding ATP  isopentenyl-diphosphate-forming)|ATP (R)-5-diphosphomevalonate carboxy-lyase (dehydrating)
   ATP + (R)-5-Diphosphomevalonate -> ADP + Orthophosphate + CO2 + Delta3-Isopentenyl-Pp  ( Bundle sheath cytosol)
   Genes: LOC103643980 [GRMZM2G396451]

6. Isopentenyl-diphosphate delta3-delta2-isomerase
   Delta3-Isopentenyl-Pp -> Dimethylallyl Diphosphate  ( Bundle sheath cytosol)
   Genes: LOC103630362 [GRMZM2G133082]

7. (R)-Mevalonate NADP+ oxidoreductase (CoA acylating)
   2 H+ + 2 NADPH + (S)-3-Hydroxy-3-Methylglutaryl-CoA -> 2 NADP + CoA + (R)-Mevalonate  ( Bundle sheath plastid)
   Genes: AC203311.3_FGP005 or LOC103636256 [GRMZM2G438704] or AC203311.3_FGP005 or LOC100037816 [GRMZM2G133806] or AC203311.3_FGP005 or AC203294.3_FGP008 or AC203311.3_FGP005 or LOC100274191 [GRMZM2G001645] or AC203311.3_FGP005 or LOC103629180 [GRMZM2G076868] or AC203311.3_FGP005 or LOC100192590 [GRMZM2G140998] or AC203311.3_FGP005 or LOC109939644 [GRMZM2G178767] or AC203311.3_FGP005 or LOC103627645 [GRMZM2G136465] or AC203311.3_FGP005 or GRMZM2G390691 or AC203311.3_FGP005 or LOC100383280 [GRMZM2G135085] or AC203311.3_FGP005 or LOC100280335 [GRMZM2G393337] or AC203311.3_FGP005 or ig1 or AC203311.3_FGP005 or LOC100273682 [GRMZM2G012404] or AC203311.3_FGP005 or LOC100191922 [GRMZM2G058095] or AC203311.3_FGP005 or LOC103644955 [GRMZM2G043503] or AC203311.3_FGP005 or LOC103643630 [GRMZM2G011832] or AC203311.3_FGP005 or LOC100284570 [GRMZM2G128016] or LOC103636256 [GRMZM2G438704] or LOC100037816 [GRMZM2G133806] or LOC103636256 [GRMZM2G438704] or AC203294.3_FGP008 or LOC103636256 [GRMZM2G438704] or LOC100274191 [GRMZM2G001645] or LOC103636256 [GRMZM2G438704] or LOC103629180 [GRMZM2G076868] or LOC103636256 [GRMZM2G438704] or LOC100192590 [GRMZM2G140998] or LOC103636256 [GRMZM2G438704] or LOC109939644 [GRMZM2G178767] or LOC103636256 [GRMZM2G438704] or LOC103627645 [GRMZM2G136465] or LOC103636256 [GRMZM2G438704] or GRMZM2G390691 or LOC103636256 [GRMZM2G438704] or LOC100383280 [GRMZM2G135085] or LOC103636256 [GRMZM2G438704] or LOC100280335 [GRMZM2G393337] or LOC103636256 [GRMZM2G438704] or ig1 or LOC103636256 [GRMZM2G438704] or LOC100273682 [GRMZM2G012404] or LOC103636256 [GRMZM2G438704] or LOC100191922 [GRMZM2G058095] or LOC103636256 [GRMZM2G438704] or LOC103644955 [GRMZM2G043503] or LOC103636256 [GRMZM2G438704] or LOC103643630 [GRMZM2G011832] or LOC103636256 [GRMZM2G438704] or LOC100284570 [GRMZM2G128016] or LOC100037816 [GRMZM2G133806] or AC203294.3_FGP008 or LOC100037816 [GRMZM2G133806] or LOC100274191 [GRMZM2G001645] or LOC100037816 [GRMZM2G133806] or LOC103629180 [GRMZM2G076868] or LOC100037816 [GRMZM2G133806] or LOC100192590 [GRMZM2G140998] or LOC100037816 [GRMZM2G133806] or LOC109939644 [GRMZM2G178767] or LOC100037816 [GRMZM2G133806] or LOC103627645 [GRMZM2G136465] or LOC100037816 [GRMZM2G133806] or GRMZM2G390691 or LOC100037816 [GRMZM2G133806] or LOC100383280 [GRMZM2G135085] or LOC100037816 [GRMZM2G133806] or LOC100280335 [GRMZM2G393337] or LOC100037816 [GRMZM2G133806] or ig1 or LOC100037816 [GRMZM2G133806] or LOC100273682 [GRMZM2G012404] or LOC100037816 [GRMZM2G133806] or LOC100191922 [GRMZM2G058095] or LOC100037816 [GRMZM2G133806] or LOC103644955 [GRMZM2G043503] or LOC100037816 [GRMZM2G133806] or LOC103643630 [GRMZM2G011832] or LOC100037816 [GRMZM2G133806] or LOC100284570 [GRMZM2G128016] or AC203294.3_FGP008 or LOC100274191 [GRMZM2G001645] or AC203294.3_FGP008 or LOC103629180 [GRMZM2G076868] or AC203294.3_FGP008 or LOC100192590 [GRMZM2G140998] or AC203294.3_FGP008 or LOC109939644 [GRMZM2G178767] or AC203294.3_FGP008 or LOC103627645 [GRMZM2G136465] or AC203294.3_FGP008 or GRMZM2G390691 or AC203294.3_FGP008 or LOC100383280 [GRMZM2G135085] or AC203294.3_FGP008 or LOC100280335 [GRMZM2G393337] or AC203294.3_FGP008 or ig1 or AC203294.3_FGP008 or LOC100273682 [GRMZM2G012404] or AC203294.3_FGP008 or LOC100191922 [GRMZM2G058095] or AC203294.3_FGP008 or LOC103644955 [GRMZM2G043503] or AC203294.3_FGP008 or LOC103643630 [GRMZM2G011832] or AC203294.3_FGP008 or LOC100284570 [GRMZM2G128016] or LOC100274191 [GRMZM2G001645] or LOC103629180 [GRMZM2G076868] or LOC100274191 [GRMZM2G001645] or LOC100192590 [GRMZM2G140998] or LOC100274191 [GRMZM2G001645] or LOC109939644 [GRMZM2G178767] or LOC100274191 [GRMZM2G001645] or LOC103627645 [GRMZM2G136465] or LOC100274191 [GRMZM2G001645] or GRMZM2G390691 or LOC100274191 [GRMZM2G001645] or LOC100383280 [GRMZM2G135085] or LOC100274191 [GRMZM2G001645] or LOC100280335 [GRMZM2G393337] or LOC100274191 [GRMZM2G001645] or ig1 or LOC100274191 [GRMZM2G001645] or LOC100273682 [GRMZM2G012404] or LOC100274191 [GRMZM2G001645] or LOC100191922 [GRMZM2G058095] or LOC100274191 [GRMZM2G001645] or LOC103644955 [GRMZM2G043503] or LOC100274191 [GRMZM2G001645] or LOC103643630 [GRMZM2G011832] or LOC100274191 [GRMZM2G001645] or LOC100284570 [GRMZM2G128016] or LOC103629180 [GRMZM2G076868] or LOC100192590 [GRMZM2G140998] or LOC103629180 [GRMZM2G076868] or LOC109939644 [GRMZM2G178767] or LOC103629180 [GRMZM2G076868] or LOC103627645 [GRMZM2G136465] or LOC103629180 [GRMZM2G076868] or GRMZM2G390691 or LOC103629180 [GRMZM2G076868] or LOC100383280 [GRMZM2G135085] or LOC103629180 [GRMZM2G076868] or LOC100280335 [GRMZM2G393337] or LOC103629180 [GRMZM2G076868] or ig1 or LOC103629180 [GRMZM2G076868] or LOC100273682 [GRMZM2G012404] or LOC103629180 [GRMZM2G076868] or LOC100191922 [GRMZM2G058095] or LOC103629180 [GRMZM2G076868] or LOC103644955 [GRMZM2G043503] or LOC103629180 [GRMZM2G076868] or LOC103643630 [GRMZM2G011832] or LOC103629180 [GRMZM2G076868] or LOC100284570 [GRMZM2G128016] or LOC100192590 [GRMZM2G140998] or LOC109939644 [GRMZM2G178767] or LOC100192590 [GRMZM2G140998] or LOC103627645 [GRMZM2G136465] or LOC100192590 [GRMZM2G140998] or GRMZM2G390691 or LOC100192590 [GRMZM2G140998] or LOC100383280 [GRMZM2G135085] or LOC100192590 [GRMZM2G140998] or LOC100280335 [GRMZM2G393337] or LOC100192590 [GRMZM2G140998] or ig1 or LOC100192590 [GRMZM2G140998] or LOC100273682 [GRMZM2G012404] or LOC100192590 [GRMZM2G140998] or LOC100191922 [GRMZM2G058095] or LOC100192590 [GRMZM2G140998] or LOC103644955 [GRMZM2G043503] or LOC100192590 [GRMZM2G140998] or LOC103643630 [GRMZM2G011832] or LOC100192590 [GRMZM2G140998] or LOC100284570 [GRMZM2G128016] or LOC109939644 [GRMZM2G178767] or LOC103627645 [GRMZM2G136465] or LOC109939644 [GRMZM2G178767] or GRMZM2G390691 or LOC109939644 [GRMZM2G178767] or LOC100383280 [GRMZM2G135085] or LOC109939644 [GRMZM2G178767] or LOC100280335 [GRMZM2G393337] or LOC109939644 [GRMZM2G178767] or ig1 or LOC109939644 [GRMZM2G178767] or LOC100273682 [GRMZM2G012404] or LOC109939644 [GRMZM2G178767] or LOC100191922 [GRMZM2G058095] or LOC109939644 [GRMZM2G178767] or LOC103644955 [GRMZM2G043503] or LOC109939644 [GRMZM2G178767] or LOC103643630 [GRMZM2G011832] or LOC109939644 [GRMZM2G178767] or LOC100284570 [GRMZM2G128016] or LOC103627645 [GRMZM2G136465] or GRMZM2G390691 or LOC103627645 [GRMZM2G136465] or LOC100383280 [GRMZM2G135085] or LOC103627645 [GRMZM2G136465] or LOC100280335 [GRMZM2G393337] or LOC103627645 [GRMZM2G136465] or ig1 or LOC103627645 [GRMZM2G136465] or LOC100273682 [GRMZM2G012404] or LOC103627645 [GRMZM2G136465] or LOC100191922 [GRMZM2G058095] or LOC103627645 [GRMZM2G136465] or LOC103644955 [GRMZM2G043503] or LOC103627645 [GRMZM2G136465] or LOC103643630 [GRMZM2G011832] or LOC103627645 [GRMZM2G136465] or LOC100284570 [GRMZM2G128016] or GRMZM2G390691 or LOC100383280 [GRMZM2G135085] or GRMZM2G390691 or LOC100280335 [GRMZM2G393337] or GRMZM2G390691 or ig1 or GRMZM2G390691 or LOC100273682 [GRMZM2G012404] or GRMZM2G390691 or LOC100191922 [GRMZM2G058095] or GRMZM2G390691 or LOC103644955 [GRMZM2G043503] or GRMZM2G390691 or LOC103643630 [GRMZM2G011832] or GRMZM2G390691 or LOC100284570 [GRMZM2G128016] or LOC100383280 [GRMZM2G135085] or LOC100280335 [GRMZM2G393337] or LOC100383280 [GRMZM2G135085] or ig1 or LOC100383280 [GRMZM2G135085] or LOC100273682 [GRMZM2G012404] or LOC100383280 [GRMZM2G135085] or LOC100191922 [GRMZM2G058095] or LOC100383280 [GRMZM2G135085] or LOC103644955 [GRMZM2G043503] or LOC100383280 [GRMZM2G135085] or LOC103643630 [GRMZM2G011832] or LOC100383280 [GRMZM2G135085] or LOC100284570 [GRMZM2G128016] or LOC100280335 [GRMZM2G393337] or ig1 or LOC100280335 [GRMZM2G393337] or LOC100273682 [GRMZM2G012404] or LOC100280335 [GRMZM2G393337] or LOC100191922 [GRMZM2G058095] or LOC100280335 [GRMZM2G393337] or LOC103644955 [GRMZM2G043503] or LOC100280335 [GRMZM2G393337] or LOC103643630 [GRMZM2G011832] or LOC100280335 [GRMZM2G393337] or LOC100284570 [GRMZM2G128016] or ig1 or LOC100273682 [GRMZM2G012404] or ig1 or LOC100191922 [GRMZM2G058095] or ig1 or LOC103644955 [GRMZM2G043503] or ig1 or LOC103643630 [GRMZM2G011832] or ig1 or LOC100284570 [GRMZM2G128016] or LOC100273682 [GRMZM2G012404] or LOC100191922 [GRMZM2G058095] or LOC100273682 [GRMZM2G012404] or LOC103644955 [GRMZM2G043503] or LOC100273682 [GRMZM2G012404] or LOC103643630 [GRMZM2G011832] or LOC100273682 [GRMZM2G012404] or LOC100284570 [GRMZM2G128016] or LOC100191922 [GRMZM2G058095] or LOC103644955 [GRMZM2G043503] or LOC100191922 [GRMZM2G058095] or LOC103643630 [GRMZM2G011832] or LOC100191922 [GRMZM2G058095] or LOC100284570 [GRMZM2G128016] or LOC103644955 [GRMZM2G043503] or LOC103643630 [GRMZM2G011832] or LOC103644955 [GRMZM2G043503] or LOC100284570 [GRMZM2G128016] or LOC103643630 [GRMZM2G011832] or LOC100284570 [GRMZM2G128016] or LOC100274191 [GRMZM2G001645]

8. (R)-Mevalonate NADP+ oxidoreductase (CoA acylating)
   2 H+ + 2 NADPH + (S)-3-Hydroxy-3-Methylglutaryl-CoA -> CoA + 2 NADP + (R)-Mevalonate  ( Mesophyll cytosol)
   Genes: AC203311.3_FGP005 or LOC103636256 [GRMZM2G438704] or AC203311.3_FGP005 or LOC100037816 [GRMZM2G133806] or AC203311.3_FGP005 or AC203294.3_FGP008 or AC203311.3_FGP005 or LOC100274191 [GRMZM2G001645] or AC203311.3_FGP005 or LOC103629180 [GRMZM2G076868] or AC203311.3_FGP005 or LOC100192590 [GRMZM2G140998] or AC203311.3_FGP005 or LOC109939644 [GRMZM2G178767] or AC203311.3_FGP005 or LOC103627645 [GRMZM2G136465] or AC203311.3_FGP005 or GRMZM2G390691 or AC203311.3_FGP005 or LOC100383280 [GRMZM2G135085] or AC203311.3_FGP005 or LOC100280335 [GRMZM2G393337] or AC203311.3_FGP005 or ig1 or AC203311.3_FGP005 or LOC100273682 [GRMZM2G012404] or AC203311.3_FGP005 or LOC100191922 [GRMZM2G058095] or AC203311.3_FGP005 or LOC103644955 [GRMZM2G043503] or AC203311.3_FGP005 or LOC103643630 [GRMZM2G011832] or AC203311.3_FGP005 or LOC100284570 [GRMZM2G128016] or LOC103636256 [GRMZM2G438704] or LOC100037816 [GRMZM2G133806] or LOC103636256 [GRMZM2G438704] or AC203294.3_FGP008 or LOC103636256 [GRMZM2G438704] or LOC100274191 [GRMZM2G001645] or LOC103636256 [GRMZM2G438704] or LOC103629180 [GRMZM2G076868] or LOC103636256 [GRMZM2G438704] or LOC100192590 [GRMZM2G140998] or LOC103636256 [GRMZM2G438704] or LOC109939644 [GRMZM2G178767] or LOC103636256 [GRMZM2G438704] or LOC103627645 [GRMZM2G136465] or LOC103636256 [GRMZM2G438704] or GRMZM2G390691 or LOC103636256 [GRMZM2G438704] or LOC100383280 [GRMZM2G135085] or LOC103636256 [GRMZM2G438704] or LOC100280335 [GRMZM2G393337] or LOC103636256 [GRMZM2G438704] or ig1 or LOC103636256 [GRMZM2G438704] or LOC100273682 [GRMZM2G012404] or LOC103636256 [GRMZM2G438704] or LOC100191922 [GRMZM2G058095] or LOC103636256 [GRMZM2G438704] or LOC103644955 [GRMZM2G043503] or LOC103636256 [GRMZM2G438704] or LOC103643630 [GRMZM2G011832] or LOC103636256 [GRMZM2G438704] or LOC100284570 [GRMZM2G128016] or LOC100037816 [GRMZM2G133806] or AC203294.3_FGP008 or LOC100037816 [GRMZM2G133806] or LOC100274191 [GRMZM2G001645] or LOC100037816 [GRMZM2G133806] or LOC103629180 [GRMZM2G076868] or LOC100037816 [GRMZM2G133806] or LOC100192590 [GRMZM2G140998] or LOC100037816 [GRMZM2G133806] or LOC109939644 [GRMZM2G178767] or LOC100037816 [GRMZM2G133806] or LOC103627645 [GRMZM2G136465] or LOC100037816 [GRMZM2G133806] or GRMZM2G390691 or LOC100037816 [GRMZM2G133806] or LOC100383280 [GRMZM2G135085] or LOC100037816 [GRMZM2G133806] or LOC100280335 [GRMZM2G393337] or LOC100037816 [GRMZM2G133806] or ig1 or LOC100037816 [GRMZM2G133806] or LOC100273682 [GRMZM2G012404] or LOC100037816 [GRMZM2G133806] or LOC100191922 [GRMZM2G058095] or LOC100037816 [GRMZM2G133806] or LOC103644955 [GRMZM2G043503] or LOC100037816 [GRMZM2G133806] or LOC103643630 [GRMZM2G011832] or LOC100037816 [GRMZM2G133806] or LOC100284570 [GRMZM2G128016] or AC203294.3_FGP008 or LOC100274191 [GRMZM2G001645] or AC203294.3_FGP008 or LOC103629180 [GRMZM2G076868] or AC203294.3_FGP008 or LOC100192590 [GRMZM2G140998] or AC203294.3_FGP008 or LOC109939644 [GRMZM2G178767] or AC203294.3_FGP008 or LOC103627645 [GRMZM2G136465] or AC203294.3_FGP008 or GRMZM2G390691 or AC203294.3_FGP008 or LOC100383280 [GRMZM2G135085] or AC203294.3_FGP008 or LOC100280335 [GRMZM2G393337] or AC203294.3_FGP008 or ig1 or AC203294.3_FGP008 or LOC100273682 [GRMZM2G012404] or AC203294.3_FGP008 or LOC100191922 [GRMZM2G058095] or AC203294.3_FGP008 or LOC103644955 [GRMZM2G043503] or AC203294.3_FGP008 or LOC103643630 [GRMZM2G011832] or AC203294.3_FGP008 or LOC100284570 [GRMZM2G128016] or LOC100274191 [GRMZM2G001645] or LOC103629180 [GRMZM2G076868] or LOC100274191 [GRMZM2G001645] or LOC100192590 [GRMZM2G140998] or LOC100274191 [GRMZM2G001645] or LOC109939644 [GRMZM2G178767] or LOC100274191 [GRMZM2G001645] or LOC103627645 [GRMZM2G136465] or LOC100274191 [GRMZM2G001645] or GRMZM2G390691 or LOC100274191 [GRMZM2G001645] or LOC100383280 [GRMZM2G135085] or LOC100274191 [GRMZM2G001645] or LOC100280335 [GRMZM2G393337] or LOC100274191 [GRMZM2G001645] or ig1 or LOC100274191 [GRMZM2G001645] or LOC100273682 [GRMZM2G012404] or LOC100274191 [GRMZM2G001645] or LOC100191922 [GRMZM2G058095] or LOC100274191 [GRMZM2G001645] or LOC103644955 [GRMZM2G043503] or LOC100274191 [GRMZM2G001645] or LOC103643630 [GRMZM2G011832] or LOC100274191 [GRMZM2G001645] or LOC100284570 [GRMZM2G128016] or LOC103629180 [GRMZM2G076868] or LOC100192590 [GRMZM2G140998] or LOC103629180 [GRMZM2G076868] or LOC109939644 [GRMZM2G178767] or LOC103629180 [GRMZM2G076868] or LOC103627645 [GRMZM2G136465] or LOC103629180 [GRMZM2G076868] or GRMZM2G390691 or LOC103629180 [GRMZM2G076868] or LOC100383280 [GRMZM2G135085] or LOC103629180 [GRMZM2G076868] or LOC100280335 [GRMZM2G393337] or LOC103629180 [GRMZM2G076868] or ig1 or LOC103629180 [GRMZM2G076868] or LOC100273682 [GRMZM2G012404] or LOC103629180 [GRMZM2G076868] or LOC100191922 [GRMZM2G058095] or LOC103629180 [GRMZM2G076868] or LOC103644955 [GRMZM2G043503] or LOC103629180 [GRMZM2G076868] or LOC103643630 [GRMZM2G011832] or LOC103629180 [GRMZM2G076868] or LOC100284570 [GRMZM2G128016] or LOC100192590 [GRMZM2G140998] or LOC109939644 [GRMZM2G178767] or LOC100192590 [GRMZM2G140998] or LOC103627645 [GRMZM2G136465] or LOC100192590 [GRMZM2G140998] or GRMZM2G390691 or LOC100192590 [GRMZM2G140998] or LOC100383280 [GRMZM2G135085] or LOC100192590 [GRMZM2G140998] or LOC100280335 [GRMZM2G393337] or LOC100192590 [GRMZM2G140998] or ig1 or LOC100192590 [GRMZM2G140998] or LOC100273682 [GRMZM2G012404] or LOC100192590 [GRMZM2G140998] or LOC100191922 [GRMZM2G058095] or LOC100192590 [GRMZM2G140998] or LOC103644955 [GRMZM2G043503] or LOC100192590 [GRMZM2G140998] or LOC103643630 [GRMZM2G011832] or LOC100192590 [GRMZM2G140998] or LOC100284570 [GRMZM2G128016] or LOC109939644 [GRMZM2G178767] or LOC103627645 [GRMZM2G136465] or LOC109939644 [GRMZM2G178767] or GRMZM2G390691 or LOC109939644 [GRMZM2G178767] or LOC100383280 [GRMZM2G135085] or LOC109939644 [GRMZM2G178767] or LOC100280335 [GRMZM2G393337] or LOC109939644 [GRMZM2G178767] or ig1 or LOC109939644 [GRMZM2G178767] or LOC100273682 [GRMZM2G012404] or LOC109939644 [GRMZM2G178767] or LOC100191922 [GRMZM2G058095] or LOC109939644 [GRMZM2G178767] or LOC103644955 [GRMZM2G043503] or LOC109939644 [GRMZM2G178767] or LOC103643630 [GRMZM2G011832] or LOC109939644 [GRMZM2G178767] or LOC100284570 [GRMZM2G128016] or LOC103627645 [GRMZM2G136465] or GRMZM2G390691 or LOC103627645 [GRMZM2G136465] or LOC100383280 [GRMZM2G135085] or LOC103627645 [GRMZM2G136465] or LOC100280335 [GRMZM2G393337] or LOC103627645 [GRMZM2G136465] or ig1 or LOC103627645 [GRMZM2G136465] or LOC100273682 [GRMZM2G012404] or LOC103627645 [GRMZM2G136465] or LOC100191922 [GRMZM2G058095] or LOC103627645 [GRMZM2G136465] or LOC103644955 [GRMZM2G043503] or LOC103627645 [GRMZM2G136465] or LOC103643630 [GRMZM2G011832] or LOC103627645 [GRMZM2G136465] or LOC100284570 [GRMZM2G128016] or GRMZM2G390691 or LOC100383280 [GRMZM2G135085] or GRMZM2G390691 or LOC100280335 [GRMZM2G393337] or GRMZM2G390691 or ig1 or GRMZM2G390691 or LOC100273682 [GRMZM2G012404] or GRMZM2G390691 or LOC100191922 [GRMZM2G058095] or GRMZM2G390691 or LOC103644955 [GRMZM2G043503] or GRMZM2G390691 or LOC103643630 [GRMZM2G011832] or GRMZM2G390691 or LOC100284570 [GRMZM2G128016] or LOC100383280 [GRMZM2G135085] or LOC100280335 [GRMZM2G393337] or LOC100383280 [GRMZM2G135085] or ig1 or LOC100383280 [GRMZM2G135085] or LOC100273682 [GRMZM2G012404] or LOC100383280 [GRMZM2G135085] or LOC100191922 [GRMZM2G058095] or LOC100383280 [GRMZM2G135085] or LOC103644955 [GRMZM2G043503] or LOC100383280 [GRMZM2G135085] or LOC103643630 [GRMZM2G011832] or LOC100383280 [GRMZM2G135085] or LOC100284570 [GRMZM2G128016] or LOC100280335 [GRMZM2G393337] or ig1 or LOC100280335 [GRMZM2G393337] or LOC100273682 [GRMZM2G012404] or LOC100280335 [GRMZM2G393337] or LOC100191922 [GRMZM2G058095] or LOC100280335 [GRMZM2G393337] or LOC103644955 [GRMZM2G043503] or LOC100280335 [GRMZM2G393337] or LOC103643630 [GRMZM2G011832] or LOC100280335 [GRMZM2G393337] or LOC100284570 [GRMZM2G128016] or ig1 or LOC100273682 [GRMZM2G012404] or ig1 or LOC100191922 [GRMZM2G058095] or ig1 or LOC103644955 [GRMZM2G043503] or ig1 or LOC103643630 [GRMZM2G011832] or ig1 or LOC100284570 [GRMZM2G128016] or LOC100273682 [GRMZM2G012404] or LOC100191922 [GRMZM2G058095] or LOC100273682 [GRMZM2G012404] or LOC103644955 [GRMZM2G043503] or LOC100273682 [GRMZM2G012404] or LOC103643630 [GRMZM2G011832] or LOC100273682 [GRMZM2G012404] or LOC100284570 [GRMZM2G128016] or LOC100191922 [GRMZM2G058095] or LOC103644955 [GRMZM2G043503] or LOC100191922 [GRMZM2G058095] or LOC103643630 [GRMZM2G011832] or LOC100191922 [GRMZM2G058095] or LOC100284570 [GRMZM2G128016] or LOC103644955 [GRMZM2G043503] or LOC103643630 [GRMZM2G011832] or LOC103644955 [GRMZM2G043503] or LOC100284570 [GRMZM2G128016] or LOC103643630 [GRMZM2G011832] or LOC100284570 [GRMZM2G128016] or LOC100274191 [GRMZM2G001645]

Subsystem: Terpenoid backbone biosynthesis